# Metabolic pathways - Sciurus carolinensis (gray squirrel) (part 9 of 14)
KEGG pathway ncar01100
Organism: Sciurus carolinensis (gray squirrel) (Eukaryotes > Animals > Mammals > Rodents)
Derived from the reference map by orthology, which does not show that the pathway is active here.

Further reactions
- S-Sulfanylglutathione <=> Sulfite. S-Sulfanylglutathione + Oxygen + H2O <=> Glutathione + Sulfite (R08678, EC 1.13.11.18). Catalysed by sulfur dioxygenase: Ethe1 (124966846).
- Cob(I)yrinate a,c diamide <=> Adenosyl cobyrinate a,c diamide. Cob(I)yrinate a,c diamide + ATP <=> Adenosyl cobyrinate a,c diamide + Triphosphate (R05220, EC 2.5.1.17). Catalysed by cob(I)alamin adenosyltransferase: Mmab.
- 1-(5'-Phosphoribosyl)-5-amino-4-imidazolecarboxamide <=> 5-Amino-4-imidazolecarboxyamide. 1-(5'-Phosphoribosyl)-5-amino-4-imidazolecarboxamide + Diphosphate <=> 5-Amino-4-imidazolecarboxyamide + 5-Phospho-alpha-D-ribose 1-diphosphate (R04378, EC 2.4.2.7). Catalysed by adenine phosphoribosyltransferase: Aprt.
- Hypoxanthine <=> Deoxyinosine. Deoxyinosine + Orthophosphate <=> Hypoxanthine + 2-Deoxy-D-ribose 1-phosphate (R02748, EC 2.4.2.1). Catalysed by purine-nucleoside phosphorylase: Pnp.
- IMP <=> Hypoxanthine. IMP + Diphosphate <=> Hypoxanthine + 5-Phospho-alpha-D-ribose 1-diphosphate (R01132, EC 2.4.2.8). Catalysed by hypoxanthine phosphoribosyltransferase: Hprt1.
- IMP <=> GMP. IMP + Ammonia + NADP+ <=> GMP + NADPH + H+ (R01134, EC 1.7.1.7). Catalysed by GMP reductase: 124964928, Gmpr2 (124974737), Gmpr (124988031).
- Dimethylallyl diphosphate <=> tRNA containing 6-isopentenyladenosine. Dimethylallyl diphosphate + tRNA adenine <=> Diphosphate + tRNA containing 6-isopentenyladenosine (R01122, EC 2.5.1.75). Catalysed by tRNA dimethylallyltransferase: Trit1 (124992823).
- 3-Methyl-2-oxobutanoic acid <=> [Dihydrolipoyllysine-residue (2-methylpropanoyl)transferase] S-(2-methylpropanoyl)dihydrolipoyllysine. 3-Methyl-2-oxobutanoic acid + Enzyme N6-(lipoyl)lysine <=> [Dihydrolipoyllysine-residue (2-methylpropanoyl)transferase] S-(2-methylpropanoyl)dihydrolipoyllysine + CO2 (R01701, EC 1.2.4.4). Catalysed by 2-oxoisovalerate dehydrogenase E1 component subunit alpha: Bckdha; 2-oxoisovalerate dehydrogenase E1 component subunit beta: Bckdhb.
- 2-Oxobutanoate <=> 2-(alpha-Hydroxypropyl)thiamine diphosphate. 2-Oxobutanoate + Thiamin diphosphate <=> 2-(alpha-Hydroxypropyl)thiamine diphosphate + CO2 (R10996, EC 1.2.4.4). Catalysed by 2-oxoisovalerate dehydrogenase E1 component subunit alpha: Bckdha; 2-oxoisovalerate dehydrogenase E1 component subunit beta: Bckdhb.
- 2-(alpha-Hydroxypropyl)thiamine diphosphate <=> Enzyme N6-(S-propyldihydrolipoyl)lysine. 2-(alpha-Hydroxypropyl)thiamine diphosphate + Enzyme N6-(lipoyl)lysine <=> Enzyme N6-(S-propyldihydrolipoyl)lysine + Thiamin diphosphate (R10997, EC 1.2.4.4). Catalysed by 2-oxoisovalerate dehydrogenase E1 component subunit alpha: Bckdha; 2-oxoisovalerate dehydrogenase E1 component subunit beta: Bckdhb.
- (S)-3-Methyl-2-oxopentanoic acid <=> [Dihydrolipoyllysine-residue (2-methylpropanoyl)transferase] S-(2-methylbutanoyl)dihydrolipoyllysine. (S)-3-Methyl-2-oxopentanoic acid + Enzyme N6-(lipoyl)lysine <=> [Dihydrolipoyllysine-residue (2-methylpropanoyl)transferase] S-(2-methylbutanoyl)dihydrolipoyllysine + CO2 (R04225, EC 1.2.4.4). Catalysed by 2-oxoisovalerate dehydrogenase E1 component subunit alpha: Bckdha; 2-oxoisovalerate dehydrogenase E1 component subunit beta: Bckdhb.
- (S)-2-Methylbutanoyl-CoA <=> [Dihydrolipoyllysine-residue (2-methylpropanoyl)transferase] S-(2-methylbutanoyl)dihydrolipoyllysine. (S)-2-Methylbutanoyl-CoA + Enzyme N6-(dihydrolipoyl)lysine <=> CoA + [Dihydrolipoyllysine-residue (2-methylpropanoyl)transferase] S-(2-methylbutanoyl)dihydrolipoyllysine (R03174, EC 2.3.1.168). Catalysed by 2-oxoisovalerate dehydrogenase E2 component (dihydrolipoyl transacylase): Dbt.
- D-Fructose <=> D-Fructose 6-phosphate. ATP + D-Fructose <=> ADP + D-Fructose 6-phosphate (R00760, EC 2.7.1.1). Catalysed by hexokinase: Hk2, Hk1, Hkdc1, Hk3.
- D-Fructose <=> D-Fructose 1-phosphate. ATP + D-Fructose <=> ADP + D-Fructose 1-phosphate (R00866, EC 2.7.1.3). Catalysed by ketohexokinase: Khk (124963299).
- D-Fructose 1-phosphate <=> Glycerone phosphate. D-Fructose 1-phosphate <=> Glycerone phosphate + D-Glyceraldehyde (R02568, EC 4.1.2.13). Catalysed by fructose-bisphosphate aldolase, class I: Aldob, Aldoa, Aldoc.
- alpha-D-Glucose <=> beta-D-Glucose (R01602, EC 5.1.3.3). Catalysed by aldose 1-epimerase: Galm.
- beta-D-Glucose <=> beta-D-Glucose 6-phosphate. ATP + beta-D-Glucose <=> ADP + beta-D-Glucose 6-phosphate (R01600, EC 2.7.1.1, 2.7.1.2). Catalysed by hexokinase: Hk2, Hk1, Hkdc1, Hk3; glucokinase: Gck.
- beta-D-Glucose <=> beta-D-Glucose 6-phosphate. beta-D-Glucose + ADP <=> beta-D-Glucose 6-phosphate + AMP (R09086, EC 2.7.1.147). Catalysed by ADP-dependent glucokinase: Adpgk.
- alpha-D-Glucose <=> Dextrin. Dextrin + H2O <=> D-Glucose + Dextrin (R01791, EC 3.2.1.10, 3.2.1.3). Catalysed by sucrase-isomaltase: Si (124993018); maltase-glucoamylase: Mgam2 (124991254).
- alpha-D-Glucose 6-phosphate <=> alpha-D-Glucose. alpha-D-Glucose 6-phosphate + H2O <=> alpha-D-Glucose + Orthophosphate (R01788, EC 3.1.3.9). Catalysed by glucose-6-phosphatase: G6pc1 (124979177), G6pc3 (124980360), G6pc2 (124981415).
- (Man)1 (Ser/Thr)1 <=> (GlcNAc)1 (Man)1 (Ser/Thr)1. UDP-N-acetyl-D-glucosamine + G13027 <=> UDP + G13026 (R07619, EC 2.4.1.-). Catalysed by beta-1,2-N-acetylglucosaminyltransferase: Pomgnt1 (124986815).
- (GlcNAc)1 (Man)1 (Ser/Thr)1 <=> (GlcNAc)2 (Man)1 (Ser/Thr)1. UDP-N-acetyl-D-glucosamine + G13026 <=> UDP + G13028 (R07621, EC 2.4.1.-). Catalysed by mannosyl alpha-1,6-glycoprotein beta-1,6-N-acetyl-glucosaminyltransferase, isozyme B: 124974345.
- CTP <=> CMP. CTP + H2O <=> CMP + Diphosphate (R00515, EC 3.6.1.9, 3.6.1.-). Catalysed by ectonucleotide pyrophosphatase/phosphodiesterase family member 1/3: Enpp1, Enpp3; putative bifunctional nucleoside triphosphate pyrophosphatase / methyltransferase: Asmtl (124972226).
- CMP <=> Cytidine. CMP + H2O <=> Cytidine + Orthophosphate (R00511, EC 3.1.3.5, 3.1.3.91). Catalysed by 5'-nucleotidase: Nt5c1a, Nt5c1b, Nt5c, Nt5m, Nt5c2; 5'-nucleotidase: Nt5e; 7-methylguanosine nucleotidase: Nt5c3b (124981368), Nt5c3a (124990192).
- Cytidine <=> Uridine. Cytidine + H2O <=> Uridine + Ammonia (R01878, EC 3.5.4.5). Catalysed by cytidine deaminase: Cda (124967273); cytidine deaminase: Cdadc1 (124984629).
- Malonate <=> Malonyl-CoA. ATP + Malonate + CoA <=> AMP + Diphosphate + Malonyl-CoA (R12300, EC 6.2.1.76, 6.2.1.-). Catalysed by malonyl-CoA/methylmalonyl-CoA synthetase: Acsf3.
- CMP <=> Cytidine. ATP + Cytidine <=> ADP + CMP (R00513, EC 2.7.1.48). Catalysed by uridine kinase: Uck2 (124962196), Uck1 (124964313), Uckl1 (124974506).
- CMP <=> Cytidine. UTP + Cytidine <=> UDP + CMP (R00516). Catalysed by uridine kinase: Uck2, Uck1, Uckl1.
- CMP <=> Cytidine. GTP + Cytidine <=> GDP + CMP (R00517, EC 2.7.1.48). Catalysed by uridine kinase: Uck2, Uck1, Uckl1.
- CMP <=> Cytidine. dATP + Cytidine <=> dADP + CMP (R01548). Catalysed by uridine kinase: Uck2, Uck1, Uckl1.
- CMP <=> Cytidine. dGTP + Cytidine <=> dGDP + CMP (R02091). Catalysed by uridine kinase: Uck2, Uck1, Uckl1.
- CMP <=> Cytidine. dCTP + Cytidine <=> dCDP + CMP (R02371). Catalysed by uridine kinase: Uck2, Uck1, Uckl1.
- CMP <=> Cytidine. dUTP + Cytidine <=> dUDP + CMP (R02372). Catalysed by uridine kinase: Uck2, Uck1, Uckl1.
- CTP <=> CDP. CTP + H2O <=> CDP + Orthophosphate (R00569, EC 3.6.1.5). Catalysed by apyrase: Entpd8, Entpd3, Entpd1, 124985782.
- CDP <=> CMP. ATP + CMP <=> ADP + CDP (R00512, EC 2.7.4.14). Catalysed by UMP-CMP kinase: Cmpk1, 124978133, 124992536; UMP-CMP kinase 2, mitochondrial: Cmpk2.
- CDP <=> CMP. CDP + H2O <=> CMP + Orthophosphate (R00514, EC 3.6.1.5). Catalysed by apyrase: Entpd8, Entpd3, Entpd1, 124985782.
- dCTP <=> dCMP. dCTP + H2O <=> dCMP + Diphosphate (R01668, EC 3.6.1.12). Catalysed by dCTP diphosphatase: Dctpp1 (124970418).
- UTP <=> UDP. UTP + H2O <=> UDP + Orthophosphate (R00159, EC 3.6.1.5). Catalysed by apyrase: Entpd8, Entpd3, Entpd1, 124985782.
- dUDP <=> dUMP. ATP + dUMP <=> ADP + dUDP (R02098, EC 2.7.4.9). Catalysed by dTMP kinase: Dtymk.
- dUMP <=> dCMP. dCMP + H2O <=> dUMP + Ammonia (R01663, EC 3.5.4.12). Catalysed by dCMP deaminase: Dctd (124983180).
- L-Lysine + Biotin <=> Biocytin. Biocytin + H2O <=> Biotin + L-Lysine (R01077, EC 3.5.1.12). Catalysed by biotinidase: 124968278, Btd (124968503).
- D-Proline <=> 1-Pyrroline-2-carboxylate. D-Proline + Oxygen <=> 1-Pyrroline-2-carboxylate + Hydrogen peroxide (R02894, EC 1.4.3.3). Catalysed by D-amino-acid oxidase: Dao.
- Cadaverine <=> 5-Aminopentanal. Cadaverine + H2O + Oxygen <=> 5-Aminopentanal + Ammonia + Hydrogen peroxide (R06740, EC 1.4.3.21). Catalysed by primary-amine oxidase: 124979169, 124979170, Aoc2 (124979171).
- (S)-2,3,4,5-Tetrahydropyridine-2-carboxylate <=> L-Pipecolate. L-Pipecolate + Oxygen <=> (S)-2,3,4,5-Tetrahydropyridine-2-carboxylate + Hydrogen peroxide (R02204, EC 1.5.3.7). Catalysed by sarcosine oxidase / L-pipecolate oxidase: Pipox.
- L-Serine <=> D-Serine (R00589, EC 5.1.1.18). Catalysed by serine racemase: 124962869, Srr (124981273).
- L-Serine <=> Dehydroalanine. L-Serine <=> Dehydroalanine + H2O (R00590, EC 4.3.1.17). Catalysed by L-serine/L-threonine ammonia-lyase: Sds, Sdsl.
- L-Serine <=> L-Cysteine. L-Serine + Hydrogen sulfide <=> L-Cysteine + H2O (R00891, EC 4.2.1.22). Catalysed by cystathionine beta-synthase: Cbs.
- L-Serine <=> 5,10-Methylenetetrahydromethanopterin. L-Serine + 5,6,7,8-Tetrahydromethanopterin <=> 5,10-Methylenetetrahydromethanopterin + Glycine + H2O (R09099, EC 2.1.2.1). Catalysed by glycine hydroxymethyltransferase: Shmt1, Shmt2.
- Chitin <=> N-Acetyl-D-glucosamine. Chitin + H2O <=> N-Acetyl-D-glucosamine + Chitin (R01206, EC 3.2.1.14). Catalysed by chitinase: Chia (124958133), 124987304.
- N-Acetyl-D-glucosamine <=> N-Acetyl-D-mannosamine (R01207, EC 5.1.3.8). Catalysed by N-acylglucosamine 2-epimerase: Renbp (124972079).
- Chitin <=> Chitobiose. Chitin + H2O <=> Chitobiose + Chitin (R02334, EC 3.2.1.14). Catalysed by chitinase: Chia, 124987304.
- Chitobiose <=> N-Acetyl-D-glucosamine. Chitobiose + H2O <=> 2 N-Acetyl-D-glucosamine (R00022, EC 3.2.1.52). Catalysed by hexosaminidase: Hexa, Hexb.
- Uroporphyrinogen I <=> Coproporphyrinogen I. Uroporphyrinogen I <=> Coproporphyrinogen I + 4 CO2 (R04972, EC 4.1.1.37). Catalysed by uroporphyrinogen decarboxylase: Urod.
- Heme <=> Biliverdin. Heme + 3 [Reduced NADPH---hemoprotein reductase] + 3 Oxygen <=> Biliverdin + CO + Fe2+ + 3 [Oxidized NADPH---hemoprotein reductase] + 3 H2O (R00311, EC 1.14.14.18). Catalysed by heme oxygenase 1: Hmox1 (124983108); heme oxygenase 2: Hmox2 (124970129).
- Heme <=> Cytochrome c. Cytochrome c <=> Apocytochrome c + Heme (R02480, EC 4.4.1.17). Catalysed by cytochrome c heme-lyase: 124971771, 124983133, 124987069, 124988981, 124989086.
- Heme <=> Heme O. Heme + H2O + trans,trans-Farnesyl diphosphate <=> Heme O + Diphosphate (R07411, EC 2.5.1.141). Catalysed by heme o synthase: 124981013.
- Heme O <=> Heme A. Heme O + H2O + 2 Acceptor <=> Heme A + 2 Reduced acceptor (R07412, EC 1.17.99.9). Catalysed by heme a synthase: Cox15 (124984621).
- L-Proline <=> Hydroxyproline. L-Proline + 2-Oxoglutarate + Oxygen <=> Hydroxyproline + Succinate + CO2 (R01252, EC 1.14.11.2). Catalysed by prolyl 4-hydroxylase: P4ha3 (124958105), P4ha1 (124984451), P4ha2 (124987353).
- Hydroxyproline <=> L-1-Pyrroline-3-hydroxy-5-carboxylate. Hydroxyproline + NAD+ <=> L-1-Pyrroline-3-hydroxy-5-carboxylate + NADH + H+ (R03291, EC 1.5.1.2). Catalysed by pyrroline-5-carboxylate reductase: Pycr3, Pycr2, 124975900, Pycr1.
- Hydroxyproline <=> L-1-Pyrroline-3-hydroxy-5-carboxylate. Hydroxyproline + NADP+ <=> L-1-Pyrroline-3-hydroxy-5-carboxylate + NADPH + H+ (R03293, EC 1.5.1.2). Catalysed by pyrroline-5-carboxylate reductase: Pycr3, Pycr2, 124975900, Pycr1.
- Hydroxyproline <=> L-1-Pyrroline-3-hydroxy-5-carboxylate. Hydroxyproline + Quinone <=> L-1-Pyrroline-3-hydroxy-5-carboxylate + Hydroquinone (R03295, EC 1.5.5.3). Catalysed by hydroxyproline dehydrogenase: Prodh2 (124966378).
- alpha-D-Ribose 1-phosphate <=> D-Ribose 5-phosphate (R01057, EC 5.4.2.2, 5.4.2.7). Catalysed by phosphoglucomutase: 124961334, Pgm1; phosphoglucomutase / phosphopentomutase: Pgm2.
- UMP <=> UTP. UTP + H2O <=> UMP + Diphosphate (R00662, EC 3.6.1.9, 3.6.1.-). Catalysed by ectonucleotide pyrophosphatase/phosphodiesterase family member 1/3: Enpp1, Enpp3; putative bifunctional nucleoside triphosphate pyrophosphatase / methyltransferase: Asmtl.
- UMP <=> Uridine. UMP + H2O <=> Uridine + Orthophosphate (R00963, EC 3.1.3.5). Catalysed by 5'-nucleotidase: Nt5c1a, Nt5c1b, Nt5c, Nt5m, Nt5c2; 5'-nucleotidase: Nt5e.
- UMP <=> Uridine. UTP + Uridine <=> UDP + UMP (R00967). Catalysed by uridine kinase: Uck2, Uck1, Uckl1.
- UMP <=> Uridine. GTP + Uridine <=> GDP + UMP (R00968, EC 2.7.1.48). Catalysed by uridine kinase: Uck2, Uck1, Uckl1.
- UMP <=> Uridine. ITP + Uridine <=> IDP + UMP (R00970). Catalysed by uridine kinase: Uck2, Uck1, Uckl1.
- UMP <=> Uridine. dGTP + Uridine <=> dGDP + UMP (R01880). Catalysed by uridine kinase: Uck2, Uck1, Uckl1.
- UMP <=> Uridine. dTTP + Uridine <=> dTDP + UMP (R02097). Catalysed by uridine kinase: Uck2, Uck1, Uckl1.
- UMP <=> Uridine. dCTP + Uridine <=> dCDP + UMP (R02327). Catalysed by uridine kinase: Uck2, Uck1, Uckl1.
- UMP <=> Uridine. dUTP + Uridine <=> dUDP + UMP (R02332). Catalysed by uridine kinase: Uck2, Uck1, Uckl1.
- Riboflavin <=> FMN. FMN + H2O <=> Riboflavin + Orthophosphate (R00548, EC 3.1.3.2). Catalysed by tartrate-resistant acid phosphatase type 5: Acp5 (124969297); low molecular weight phosphotyrosine protein phosphatase: Acp1, 124979627; lysosomal acid phosphatase: Acp2 (124960241).
- FAD <=> FMN. FAD + H2O <=> AMP + FMN (R00160, EC 3.6.1.9). Catalysed by ectonucleotide pyrophosphatase/phosphodiesterase family member 1/3: Enpp1, Enpp3.
- Thiamin diphosphate <=> Thiamin monophosphate. Thiamin diphosphate + H2O <=> Thiamin monophosphate + Orthophosphate (R00615, EC 3.6.1.15). Catalysed by nucleoside-triphosphatase: 124961054, 124961200, Ntpcr, 124974102, 124974572.
- Thiamin diphosphate <=> Thiamin triphosphate. Thiamin triphosphate + H2O <=> Thiamin diphosphate + Orthophosphate (R00618, EC 3.6.1.28). Catalysed by thiamine-triphosphatase: Thtpa (124976658).
- Thiamin diphosphate <=> Thiamin triphosphate. Thiamin diphosphate + ADP <=> Thiamin triphosphate + AMP (R11319, EC 2.7.4.3). Catalysed by adenylate kinase: Ak2, Ak8, Ak1, Ak5, 124967893, 124975135, Ak7, Ak4.
- 1-Phosphatidyl-D-myo-inositol <=> Inositol 1-phosphate. 1-Phosphatidyl-D-myo-inositol + H2O <=> Inositol 1-phosphate + 1,2-Diacyl-sn-glycerol (R03332, EC 3.1.4.11). Catalysed by phosphatidylinositol phospholipase C, gamma-1: Plcg1; phosphatidylinositol phospholipase C, delta: Plcd1, Plcd4, Plcd3; phosphatidylinositol phospholipase C, beta: Plcb3, Plcb4, Plcb1, Plcb2; phosphatidylinositol phospholipase C, gamma-2: Plcg2; phosphatidylinositol phospholipase C, epsilon: Plce1; phosphatidylinositol phospholipase C, zeta: Plcz1; phosphatidylinositol phospholipase C, eta: Plch2, Plch1.
- Inositol 1-phosphate <=> myo-Inositol. Inositol 1-phosphate + H2O <=> myo-Inositol + Orthophosphate (R01185, EC 3.1.3.25). Catalysed by myo-inositol-1(or 4)-monophosphatase: Impa1, Impa2.
- myo-Inositol + CDP-diacylglycerol <=> 1-Phosphatidyl-D-myo-inositol. CDP-diacylglycerol + myo-Inositol <=> CMP + 1-Phosphatidyl-D-myo-inositol (R01802, EC 2.7.8.11). Catalysed by CDP-diacylglycerol--inositol 3-phosphatidyltransferase: Cdipt (124970688).
- 1-Phosphatidyl-D-myo-inositol <=> 1-Phosphatidyl-1D-myo-inositol 3-phosphate. ATP + 1-Phosphatidyl-D-myo-inositol <=> ADP + 1-Phosphatidyl-1D-myo-inositol 3-phosphate (R03362, EC 2.7.1.137, 2.7.1.154). Catalysed by phosphatidylinositol 3-kinase: Pik3c3 (124965428); phosphatidylinositol-4-phosphate 3-kinase: Pik3c2a (124958527), Pik3c2b (124962031), Pik3c2g (124982528).
- 1-Phosphatidyl-D-myo-inositol <=> 1-Phosphatidyl-1D-myo-inositol 3-phosphate. 1-Phosphatidyl-1D-myo-inositol 3-phosphate + H2O <=> 1-Phosphatidyl-D-myo-inositol + Orthophosphate (R03363, EC 3.1.3.64, 3.1.3.67). Catalysed by myotubularin: Mtm1 (124971744); phosphatidylinositol-3,4,5-trisphosphate 3-phosphatase and dual-specificity protein phosphatase PTEN: Pten (124984679).
- 1-Phosphatidyl-D-myo-inositol <=> 1-Phosphatidyl-1D-myo-inositol 4-phosphate. 1-Phosphatidyl-1D-myo-inositol 4-phosphate + H2O <=> 1-Phosphatidyl-D-myo-inositol + Orthophosphate (R11680, EC 3.1.3.-). Catalysed by phosphatidylinositol 4-phosphatase: Sacm1l (124968324); phosphatidylinositol 4-phosphatase: Inpp5f (124984375).
- 1-Phosphatidyl-1D-myo-inositol 4-phosphate <=> 1-Phosphatidyl-D-myo-inositol 4,5-bisphosphate. 1-Phosphatidyl-D-myo-inositol 4,5-bisphosphate + H2O <=> 1-Phosphatidyl-1D-myo-inositol 4-phosphate + Orthophosphate (R04404, EC 3.1.3.36). Catalysed by inositol polyphosphate 5-phosphatase INPP5B/F: Ocrl (124972251), 124974979, Inpp5b (124995037); inositol polyphosphate 5-phosphatase INPP5E: Inpp5e (124964352); synaptojanin: Synj2 (124988622), Synj1 (124992668).
- 1-Phosphatidyl-1D-myo-inositol 4-phosphate <=> 1-Phosphatidyl-1D-myo-inositol 3,4-bisphosphate. ATP + 1-Phosphatidyl-1D-myo-inositol 4-phosphate <=> ADP + 1-Phosphatidyl-1D-myo-inositol 3,4-bisphosphate (R05795, EC 2.7.1.154). Catalysed by phosphatidylinositol-4-phosphate 3-kinase: Pik3c2a, Pik3c2b, Pik3c2g.
- 1-Phosphatidyl-1D-myo-inositol 3,4-bisphosphate <=> 1-Phosphatidyl-1D-myo-inositol 3-phosphate. 1-Phosphatidyl-1D-myo-inositol 3,4-bisphosphate + H2O <=> 1-Phosphatidyl-1D-myo-inositol 3-phosphate + Orthophosphate (R07299, EC 3.1.3.66). Catalysed by inositol polyphosphate-4-phosphatase: Inpp4a, Inpp4b.
- (GlcN)1 (Ino-P)1 <=> 6-(alpha-D-glucosaminyl)-1D-myo-inositol. G00144 + H2O <=> 6-(alpha-D-glucosaminyl)-1D-myo-inositol + Phosphatidate (R06623, EC 3.1.4.50). Catalysed by glycosylphosphatidylinositol phospholipase D: Gpld1 (124988281).
- (GlcN)1 (Ino(acyl)-P)1 (Man)3 (EtN)1 (P)1 <=> (GlcN)1 (Ino(acyl)-P)1 (Man)4 (EtN)1 (P)1. Dolichyl phosphate D-mannose + G00149 <=> Dolichyl phosphate + G00140 (R07129, EC 2.4.1.-). Catalysed by GPI mannosyltransferase 4: Pigz (124992714).
- (GlcN)1 (Ino(acyl)-P)1 (Man)4 (EtN)1 (P)1 <=> (GlcN)1 (Ino(acyl)-P)1 (Man)4 (EtN)2 (P)2. Phosphatidylethanolamine + G00140 <=> 1,2-Diacyl-sn-glycerol + G00141 (R05923, EC 2.7.-.-). Catalysed by GPI ethanolamine phosphate transferase 2/3 subunit F: Pigf; GPI ethanolamine phosphate transferase 3 subunit O: Pigo.
- (GlcN)1 (Ino(acyl)-P)1 (Man)4 (EtN)2 (P)2 <=> (GlcN)1 (Ino(acyl)-P)1 (Man)4 (EtN)3 (P)3. Phosphatidylethanolamine + G00141 <=> 1,2-Diacyl-sn-glycerol + G00151 (R05924, EC 2.7.-.-). Catalysed by GPI ethanolamine phosphate transferase 2/3 subunit F: Pigf; ethanolamine phosphate transferase 2 subunit G: Pigg.
- Menaquinone <=> Menaquinol. Menaquinone + H+ + NADH <=> Menaquinol + NAD+ (R02964, EC 1.6.5.2). Catalysed by NAD(P)H dehydrogenase (quinone): Nqo1 (124967413).
- 2-Polyprenyl-6-methoxyphenol <=> 2-Polyprenyl-6-methoxy-1,4-benzoquinone. 2-Polyprenyl-6-methoxyphenol + Oxygen <=> 2-Polyprenyl-6-methoxy-1,4-benzoquinone + H2O (R08773, EC 1.14.13.-). Catalysed by 4-hydroxy-3-polyprenylbenzoate 5-hydroxylase / 2-methoxy-6-polyprenylphenol 4-hydroxylase: Coq6.
- 2-Polyprenyl-6-methoxy-1,4-benzoquinone <=> 2-Polyprenyl-3-methyl-6-methoxy-1,4-benzoquinone. 2-Polyprenyl-6-methoxy-1,4-benzoquinone + S-Adenosyl-L-methionine <=> 2-Polyprenyl-3-methyl-6-methoxy-1,4-benzoquinone + S-Adenosyl-L-homocysteine (R08774). Catalysed by 2-methoxy-6-polyprenyl-1,4-benzoquinol methylase: Coq5.
- 2-Polyprenyl-3-methyl-6-methoxy-1,4-benzoquinone <=> 2-Polyprenyl-3-methyl-5-hydroxy-6-methoxy-1,4-benzoquinone. 2-Polyprenyl-3-methyl-6-methoxy-1,4-benzoquinone + Reduced acceptor + Oxygen <=> 2-Polyprenyl-3-methyl-5-hydroxy-6-methoxy-1,4-benzoquinone + Acceptor + H2O (R08775, EC 1.14.13.-). Catalysed by 3-demethoxyubiquinol 3-hydroxylase: 124962460, Coq7.
- L-Homocysteine <=> L-Methionine. S-Methyl-L-methionine + L-Homocysteine <=> 2 L-Methionine (R11063, EC 2.1.1.10). Catalysed by homocysteine S-methyltransferase: Bhmt2 (124986617).
- UDP-glucose <=> D-Glucose 1-phosphate. UDP-glucose + H2O <=> UMP + D-Glucose 1-phosphate (R00287, EC 3.6.1.9). Catalysed by ectonucleotide pyrophosphatase/phosphodiesterase family member 1/3: Enpp1, Enpp3.
- Sucrose <=> D-Glucose + D-Fructose. Sucrose + H2O <=> D-Fructose + D-Glucose (R00801, EC 3.2.1.10, 3.2.1.20, 3.2.1.48). Catalysed by sucrase-isomaltase: Si; maltase-glucoamylase: Mgam2; lysosomal alpha-glucosidase: Gaa (124979676); neutral alpha-glucosidase C: Ganc (124972453).
- D-Glucose 1-phosphate <=> alpha-D-Glucose 1,6-bisphosphate. 3-Phospho-D-glyceroyl phosphate + D-Glucose 1-phosphate <=> 3-Phospho-D-glycerate + alpha-D-Glucose 1,6-bisphosphate (R01660, EC 2.7.1.106). Catalysed by glucose-1,6-bisphosphate synthase: Pgm2l1 (124960072).
- alpha,alpha-Trehalose <=> D-Glucose. alpha,alpha-Trehalose + H2O <=> 2 D-Glucose (R00010, EC 3.2.1.28). Catalysed by alpha,alpha-trehalase: Treh (124958197).
- Cellobiose <=> D-Glucose. Cellobiose + H2O <=> 2 D-Glucose (R00306, EC 3.2.1.21). Catalysed by beta-glucosidase: 124995082.
- Cellodextrin <=> Cellobiose. Cellodextrin + (n-2) H2O <=> (n-2) D-Glucose + Cellobiose (R02887, EC 3.2.1.21). Catalysed by beta-glucosidase: 124995082.
- beta-D-Glucoside <=> D-Glucose. beta-D-Glucoside + H2O <=> D-Glucose + ROH (R03527, EC 3.2.1.21). Catalysed by beta-glucosidase: 124995082.
- UDP-glucuronate <=> D-Glucuronate. UDP-glucuronate + H2O <=> UDP + D-Glucuronate (R08615, EC 2.4.1.17). Catalysed by glucuronosyltransferase: 124979551, 124979722, 124979723, 124979724, 124980284, 124980343, 124981344, 124981346, 124981351, 124994473, 124994571, 124994574, 124994603, 124994803, 124994935.
- D-Glucuronolactone <=> D-Glucarate. D-Glucuronolactone + NAD+ + 2 H2O <=> D-Glucarate + NADH + H+ (R02957, EC 1.2.1.3). Catalysed by aldehyde dehydrogenase (NAD+): Aldh1b1, Aldh3a2, Aldh2; aldehyde dehydrogenase family 9 member A1: Aldh9a1; aldehyde dehydrogenase family 7 member A1: Aldh7a1.
- L-Arabitol <=> L-Arabinose. L-Arabitol + NAD+ <=> L-Arabinose + NADH + H+ (R01758, EC 1.1.1.21). Catalysed by aldehyde reductase: 124976563, Akr1b10 (124990686), Akr1b1 (124991153), 124993172.
- L-Arabitol <=> L-Arabinose. L-Arabitol + NADP+ <=> L-Arabinose + NADPH + H+ (R01759, EC 1.1.1.21). Catalysed by aldehyde reductase: 124976563, Akr1b10, Akr1b1, 124993172.
- (GlcNAc)3 (Man)3 (Asn)1 <=> (GlcNAc)3 (LFuc)1 (Man)3 (Asn)1. GDP-L-fucose + G00014 <=> GDP + G10770 (R09319, EC 2.4.1.68). Catalysed by glycoprotein 6-alpha-L-fucosyltransferase: Fut8.
- (Gal)1 (GlcNAc)3 (LFuc)1 (Man)3 (Asn)1 <=> (Gal)1 (GlcNAc)2 (LFuc)1 (Man)3 (Asn)1. G13057 + H2O <=> N-Acetyl-D-glucosamine + G13058 (R09323, EC 3.2.1.52). Catalysed by hexosaminidase: Hexd (124979591).
- Indole-3-acetaldehyde <=> Indole-3-acetate. Indole-3-acetaldehyde + NAD+ + H2O <=> Indole-3-acetate + NADH + H+ (R02678, EC 1.2.1.3). Catalysed by aldehyde dehydrogenase (NAD+): Aldh1b1, Aldh3a2, Aldh2; aldehyde dehydrogenase family 9 member A1: Aldh9a1; aldehyde dehydrogenase family 7 member A1: Aldh7a1.
- L-Tryptophan <=> Indolepyruvate. L-Tryptophan + H2O + Oxygen <=> Indolepyruvate + Ammonia + Hydrogen peroxide (R00677, EC 1.4.3.2). Catalysed by L-amino-acid oxidase: 124964052, Il4i1, 124986519.
- 3,4-Dihydroxyphenylacetaldehyde <=> 3,4-Dihydroxyphenylacetate. 3,4-Dihydroxyphenylacetaldehyde + NAD+ + H2O <=> 3,4-Dihydroxyphenylacetate + NADH + H+ (R03300, EC 1.2.1.5). Catalysed by aldehyde dehydrogenase (NAD(P)+): Aldh3b1, 124958645, Aldh3a1.
- 3,4-Dihydroxyphenylacetaldehyde <=> 3,4-Dihydroxyphenylacetate. 3,4-Dihydroxyphenylacetaldehyde + NADP+ + H2O <=> 3,4-Dihydroxyphenylacetate + NADPH + H+ (R03302, EC 1.2.1.5). Catalysed by aldehyde dehydrogenase (NAD(P)+): Aldh3b1, 124958645, Aldh3a1.
- L-Formylkynurenine <=> Formylanthranilate. L-Formylkynurenine + H2O <=> Formylanthranilate + L-Alanine (R03936, EC 3.7.1.3). Catalysed by kynureninase: Kynu.
- Formylanthranilate <=> Anthranilate. Formylanthranilate + H2O <=> Formate + Anthranilate (R00988, EC 3.5.1.9). Catalysed by arylformamidase: Afmid.
- Anthranilate <=> L-Kynurenine. L-Kynurenine + H2O <=> Anthranilate + L-Alanine (R00987, EC 3.7.1.3). Catalysed by kynureninase: Kynu.
- L-Kynurenine <=> 4-(2-Aminophenyl)-2,4-dioxobutanoate. L-Kynurenine + 2-Oxoglutarate <=> 4-(2-Aminophenyl)-2,4-dioxobutanoate + L-Glutamate (R01956, EC 2.6.1.7). Catalysed by kynurenine---oxoglutarate transaminase / cysteine-S-conjugate beta-lyase / glutamine---phenylpyruvate transaminase: Kyat1, Kyat3; kynurenine/2-aminoadipate aminotransferase: Aadat.
- 3-Hydroxyanthranilate <=> Cinnavalininate. 2 3-Hydroxyanthranilate + 4 Oxygen <=> Cinnavalininate + 2 Superoxide + 2 Hydrogen peroxide + 2 H+ (R02670, EC 1.11.1.6). Catalysed by catalase: Cat.
- Nicotinate D-ribonucleotide <=> Nicotinate. Nicotinate D-ribonucleotide + Diphosphate + ADP + Orthophosphate <=> Nicotinate + 5-Phospho-alpha-D-ribose 1-diphosphate + ATP + H2O + H+ (R01724, EC 6.3.4.21). Catalysed by nicotinate phosphoribosyltransferase: Naprt (124958587).
- Nicotinamide <=> 1-Methylnicotinamide. S-Adenosyl-L-methionine + Nicotinamide + H+ <=> S-Adenosyl-L-homocysteine + 1-Methylnicotinamide (R01269, EC 2.1.1.1). Catalysed by nicotinamide N-methyltransferase: Nnmt (124958170).
- 1-Methylnicotinamide <=> N1-Methyl-4-pyridone-5-carboxamide. 1-Methylnicotinamide + Oxygen + H2O <=> N1-Methyl-4-pyridone-5-carboxamide + Hydrogen peroxide + H+ (R04085, EC 1.2.3.1). Catalysed by aldehyde oxidase: 124979845, 124980255, Aox1.
- 1-Methylnicotinamide <=> N1-Methyl-2-pyridone-5-carboxamide. 1-Methylnicotinamide + Oxygen + H2O <=> N1-Methyl-2-pyridone-5-carboxamide + Hydrogen peroxide + H+ (R08408, EC 1.2.3.1). Catalysed by aldehyde oxidase: 124979845, 124980255, Aox1.
- Nicotinate D-ribonucleotide <=> Deamino-NAD+. Deamino-NAD+ + H2O <=> AMP + Nicotinate D-ribonucleotide (R03004, EC 3.6.1.22, 3.6.1.9). Catalysed by ectonucleotide pyrophosphatase/phosphodiesterase family member 1/3: Enpp1, Enpp3; NAD+ diphosphatase: Nudt13 (124985935), Nudt12 (124987405).
- Nicotinate D-ribonucleotide <=> Nicotinate D-ribonucleoside. Nicotinate D-ribonucleotide + H2O <=> Nicotinate D-ribonucleoside + Orthophosphate (R03346, EC 3.1.3.5). Catalysed by 5'-nucleotidase: Nt5c1a, Nt5c1b, Nt5c, Nt5m, Nt5c2; 5'-nucleotidase: Nt5e.
- Nicotinate D-ribonucleoside <=> Nicotinate. Nicotinate D-ribonucleoside + Orthophosphate <=> Nicotinate + alpha-D-Ribose 1-phosphate + H+ (R02295, EC 2.4.2.1). Catalysed by purine-nucleoside phosphorylase: Pnp.
- Nicotinate D-ribonucleotide <=> Nicotinate D-ribonucleoside. Nicotinate D-ribonucleotide + ADP <=> Nicotinate D-ribonucleoside + ATP (R03347, EC 2.7.1.173). Catalysed by nicotinamide/nicotinate riboside kinase: Nmrk1 (124964345), Nmrk2 (124968469).
- NAD+ <=> Nicotinamide. NAD+ + H2O <=> Nicotinamide + ADP-ribose (R00102, EC 3.2.2.5, 3.2.2.6). Catalysed by ADP-ribosyl cyclase 1: Cd38 (124994506); ADP-ribosyl cyclase 2: Bst1 (124994678); ADP-ribosyltransferase 2 / NAD+ glycohydrolase: 124958806; NAD(+) hydrolase SARM1: Sarm1 (124980032).
- NAD+ <=> NADP+. ATP + NAD+ <=> ADP + NADP+ (R00104, EC 2.7.1.23). Catalysed by NAD+ kinase: Nadk (124986768), Nadk2 (124987066).
- NAD+ <=> Nicotinamide. NAD+ + Histone N6-acetyl-L-lysine + H2O <=> Nicotinamide + Histone-L-lysine + O-Acetyl-ADP-ribose + H+ (R10633, EC 2.3.1.286). Catalysed by NAD-dependent protein deacetylase sirtuin 1: Sirt1 (124985129); NAD-dependent protein deacetylase sirtuin 2: Sirt2 (124966782); NAD-dependent protein deacetylase sirtuin 3: Sirt3 (124958475); NAD-dependent protein deacetylase/lipoamidase sirtuin 4: Sirt4 (124990139); NAD-dependent protein deacetylase sirtuin 5: Sirt5 (124989129); NAD-dependent protein deacetylase sirtuin 6: Sirt6 (124969569); NAD-dependent protein deacetylase sirtuin 7: Sirt7 (124980825).
- NAD+ <=> Nicotinamide. NAD+ + Protein N6-acetyl-L-lysine + H2O <=> Nicotinamide + Protein lysine + O-Acetyl-ADP-ribose + H+ (R10634, EC 2.3.1.286). Catalysed by NAD-dependent protein deacetylase sirtuin 1: Sirt1; NAD-dependent protein deacetylase sirtuin 2: Sirt2; NAD-dependent protein deacetylase sirtuin 3: Sirt3; NAD-dependent protein deacetylase/lipoamidase sirtuin 4: Sirt4; NAD-dependent protein deacetylase sirtuin 5: Sirt5; NAD-dependent protein deacetylase sirtuin 6: Sirt6; NAD-dependent protein deacetylase sirtuin 7: Sirt7.
- NAD+ <=> NADP+. NADPH + NAD+ + H+ <=> NADP+ + NADH + H+ (R13176, EC 7.1.1.1). Catalysed by proton-translocating NAD(P)+ transhydrogenase: Nnt (124986792).
- dGDP <=> dGTP. dGTP + Pyruvate <=> dGDP + Phosphoenolpyruvate (R01858, EC 2.7.1.40). Catalysed by pyruvate kinase: Pkm, 124984818, 124985839; pyruvate kinase isozymes R/L: Pklr.
- dGDP <=> dGMP. ATP + dGMP <=> ADP + dGDP (R02090, EC 2.7.4.8). Catalysed by guanylate kinase: Guk1.
- dCDP <=> dCMP. ATP + dCMP <=> ADP + dCDP (R01665, EC 2.7.4.14). Catalysed by UMP-CMP kinase: Cmpk1, 124978133, 124992536; UMP-CMP kinase 2, mitochondrial: Cmpk2.
- dCDP <=> dCMP. dCDP + H2O <=> dCMP + Orthophosphate (R01667, EC 3.6.1.12). Catalysed by dCTP diphosphatase: Dctpp1.
